Prevotella buccalis UMB0536 16933 8 22 1 (ModelSEED/AGORA2_models): Starch and sucrose metabolism
Organism: Hoylesella buccalis
4 reactions and 8 genes.
The model file names no subsystems; reactions are grouped by the subsystem or pathway that their identifiers have in BiGG, VMH, KEGG or MetaCyc, so a group may be only a fragment of its pathway.

1. 1,4-beta-D-Glucan glucohydrolase, EC 3.2.1.21
   cellobiose + H2O -> 2 D-glucose  (cytoplasm)
   Genes: CJ231_RS11015 or CJ231_RS11220 or CJ231_RS07220 or CJ231_RS10590

2. beta-glucosidase (methyl-alpha-D-glucoside), EC 3.2.1.21
   H2O + alpha-Methyl-D-glucoside <-> D-glucose + methanol  (cytoplasm)
   Genes: CJ231_RS11015 or CJ231_RS11220 or CJ231_RS07220 or CJ231_RS10590

3. beta-glucosidase, EC 3.2.1.21
   H2O + beta-Methylglucoside <-> D-glucose + methanol  (cytoplasm)
   Genes: CJ231_RS07220 or CJ231_RS10590 or CJ231_RS11220 or CJ231_RS11015

4. Alpha-Glucosidase, EC 3.2.1.20
   H2O + Maltose -> 2 D-glucose  (cytoplasm)
   Genes: CJ231_RS08530 or CJ231_RS11695 or CJ231_RS13505 or CJ231_RS13430

Genes: CJ231_RS11015, CJ231_RS11220, CJ231_RS07220, CJ231_RS10590, CJ231_RS08530, CJ231_RS11695, CJ231_RS13505, CJ231_RS13430